Fatty Acid Degradation in Propionibacterium freudenreichii subsp freudenreichii DSM 20271
Subsystem of EMBL GEMs Propionibacterium freudenreichii subsp freudenreichii DSM 20271, a genome-scale metabolic model of Propionibacterium freudenreichii subsp freudenreichii DSM 20271. It holds 3 reactions and 3 genes.
The model file names no subsystems; reactions are grouped by the subsystem or pathway that their identifiers have in BiGG, VMH, KEGG or MetaCyc, so a group may be only a fragment of its pathway.

reaction | equation | compartment | EC | gene rule | PMID
Acyl-CoA dehydrogenase (butanoyl-CoA) | Crotonoyl-CoA + H+ + NADH => Butanoyl-CoA + NAD+ | cytosol | 1.3.99.2 | WP_013160359.1 or WP_044635903.1 | -
Acyl-CoA dehydrogenase (hexanoyl-CoA) | H+ + Trans-Hex-2-enoyl-CoA + NADH => Hexanoyl-CoA (n-C6:0CoA) + NAD+ | cytosol | 1.3.1.44 | WP_044635903.1 | -
Fatty acid  CoA ligase  tetradecanoate | ATP + CoA + Tetradecanoate (n-C14:0) => AMP + Diphosphate + Tetradecanoyl-CoA (n-C14:0CoA) | cytosol | - | WP_044636517.1 | -